Arginine and proline metabolism in an organism or community that the file does not name
Subsystem of GFM_TBhypometabat680_SEED_model (celawson87/reverseEcology), a genome-scale metabolic model of an organism or community that the file does not name. It holds 9 reactions and 9 genes.
The model file names no subsystems; reactions are grouped by the subsystem or pathway that their identifiers have in BiGG, VMH, KEGG or MetaCyc, so a group may be only a fragment of its pathway.

reaction | equation | compartment | EC | gene rule | PMID
L-Proline:NAD+ 5-oxidoreductase | L-Proline + NAD <-> H+ + NADH + 1-Pyrroline-5-carboxylate | cytosol_0 | 1.5.1.2 | kb|g.234918.CDS.1104 | -
L-Proline:NADP+ 5-oxidoreductase | NADP + L-Proline <-> H+ + 1-Pyrroline-5-carboxylate + NADPH | cytosol_0 | 1.5.1.2 | kb|g.234918.CDS.1104 | -
ATP:L-glutamate 5-phosphotransferase | H+ + ATP + L-Glutamate <-> L-Glutamyl 5-phosphate + ADP | cytosol_0 | 2.7.2.11 | kb|g.234918.CDS.928 | -
4-Aminobutyraldehyde:NAD+ oxidoreductase | 4-Aminobutanal + NADP + H2O -> 2 H+ + GABA + NADPH | cytosol_0 | 1.2.1.3 | kb|g.234918.CDS.461 or kb|g.234918.CDS.1074 or kb|g.234918.CDS.1075 | -
Acetyl-CoA:L-glutamate N-acetyltransferase | L-Glutamate + Acetyl-CoA -> H+ + N-Acetyl-L-glutamate + CoA | cytosol_0 | 2.3.1.1 | kb|g.234918.CDS.1109 | -
4-aminobutanal:NAD+ 1-oxidoreductase | 4-Aminobutanal + H2O + NAD -> 2 H+ + NADH + GABA | cytosol_0 | 1.2.1.3 | kb|g.234918.CDS.456 or (kb|g.234918.CDS.461 or kb|g.234918.CDS.1074 or kb|g.234918.CDS.1075) | -
Carbamoyl-phosphate:L-ornithine carbamoyltransferase | Ornithine + Carbamoylphosphate -> 2 H+ + Phosphate + Citrulline | cytosol_0 | 2.1.3.3 | kb|g.234918.CDS.342 | -
Agmatine amidinohydrolase | H2O + Agmatine -> Putrescine + Urea | cytosol_0 | 3.5.3.11 | kb|g.234918.CDS.524 | -
L-glutamate 5-semialdehyde dehydratase (spontaneous) | L-Glutamate5-semialdehyde -> H+ + H2O + 1-Pyrroline-5-carboxylate | cytosol_0 | - | unknown gene | -

Genes: kb|g.234918.CDS.1104, kb|g.234918.CDS.928, kb|g.234918.CDS.461, kb|g.234918.CDS.1074, kb|g.234918.CDS.1075, kb|g.234918.CDS.1109, kb|g.234918.CDS.456, kb|g.234918.CDS.342, kb|g.234918.CDS.524